One subsystem of v4.1.2 (Halion1/dFBA-Y.lipo), a genome-scale metabolic model of Yarrowia lipolytica: 54 reactions and 30 genes.

1. 2-methylcitrate synthase, EC 2.3.3.1
   H2O + oxaloacetate + propionyl-CoA → 2-methylcitrate + CoA + H+  (mitochondrion)
   Genes: YALI0E00638g or YALI0E02684g
   Evidence: PMID 16332871
   KEGG R00931

2. 2-oxo-4-methyl-3-carboxypentanoate decarboxylation, EC 2.6.1.42
   (2S)-2-isopropyl-3-oxosuccinate + H+ → 4-methyl-2-oxopentanoate + CO2  (mitochondrion)
   Genes: YALI0D01265g
   KEGG R01652
   Note: Reaction included due to orthology and bidirectional BLAST with S. cerevisiae gene, added by getModelFromHomology

3. leucine transaminase, EC 2.6.1.42
   2-oxoglutarate + L-leucine ⇌ 4-methyl-2-oxopentanoate + L-glutamate  (mitochondrion)
   Genes: YALI0D01265g
   Evidence: PMID 8798704
   KEGG R01090
   Note: Reaction included due to orthology and bidirectional BLAST with S. cerevisiae gene, added by getModelFromHomology

4. acteylornithine transaminase, EC 2.6.1.11
   2-acetamido-5-oxopentanoate + L-glutamate → 2-oxoglutarate + N(2)-acetyl-L-ornithine  (mitochondrion)
   Genes: YALI0D22847g
   KEGG R02283
   Note: Reaction included due to orthology and bidirectional BLAST with S. cerevisiae gene, added by getModelFromHomology

5. isoleucine transaminase, EC 2.6.1.42
   2-oxoglutarate + L-isoleucine ⇌ (S)-3-methyl-2-oxopentanoate + L-glutamate  (mitochondrion)
   Genes: YALI0D01265g
   Evidence: PMID 8798704
   KEGG R02199
   Note: Reaction included due to orthology and bidirectional BLAST with S. cerevisiae gene, added by getModelFromHomology

6. aspartate transaminase, EC 2.6.1.1
   L-glutamate + oxaloacetate → 2-oxoglutarate + L-aspartate  (mitochondrion)
   Genes: YALI0B02178g or YALI0F29337g
   Evidence: PMID 1482685
   KEGG R00355
   Note: Reaction included due to orthology with S. cerevisiae gene

7. L-alanine transaminase, EC 2.6.1.2
   2-oxoglutarate + L-alanine ⇌ L-glutamate + pyruvate  (mitochondrion)
   Genes: YALI0D06325g
   KEGG R00258
   Note: Reaction included due to orthology and bidirectional BLAST with S. cerevisiae gene, added by getModelFromHomology

8. N-acteylglutamate synthase, EC 2.3.1.1, 2.3.1.35
   acetyl-CoA + L-glutamate → CoA + H+ + N-acetyl-L-glutamate  (mitochondrion)
   Genes: YALI0E13057g
   KEGG R00259
   Note: Reaction included due to bidirectional BLAST with S. cerevisiae gene, added by getModelFromHomology

9. acetylglutamate kinase, EC 1.2.1.38, 2.7.2.8
   ATP + N-acetyl-L-glutamate → ADP + N-acetyl-L-gamma-glutamyl phosphate  (mitochondrion)
   Genes: YALI0B17666g
   KEGG R02649
   Note: Reaction included due to orthology and bidirectional BLAST with S. cerevisiae gene, added by getModelFromHomology

10. N-acetyl-g-glutamyl-phosphate reductase, EC 1.2.1.38, 2.7.2.8
   H+ + N-acetyl-L-gamma-glutamyl phosphate + NADPH → 2-acetamido-5-oxopentanoate + NADP(+) + phosphate  (mitochondrion)
   Genes: YALI0B17666g
   KEGG R03443
   Note: Reaction included due to orthology and bidirectional BLAST with S. cerevisiae gene, added by getModelFromHomology

11. isocitrate dehydrogenase, EC 1.1.1.42
   isocitrate + NADP(+) → 2-oxoglutarate + CO2 + NADPH  (mitochondrion)
   Genes: YALI0F04095g
   Evidence: PMID 1989987, 8099357
   KEGG R00267
   Note: Reaction included due to bidirectional BLAST with S. cerevisiae gene, added by getModelFromHomology

12. L-erythro-4-hydroxyglutamate:2-oxoglutarate aminotransferase, EC 2.6.1.1
   2-oxoglutarate + erythro-4-hydroxy-L-glutamic acid → L-glutamate + 4-hydroxy-2-oxoglutarate  (mitochondrion)
   Genes: YALI0B02178g or YALI0F29337g
   Note: Reaction included due to orthology with S. cerevisiae gene

13. ornithine transacetylase, EC 2.3.1.1, 2.3.1.35
   L-glutamate + N(2)-acetyl-L-ornithine → N-acetyl-L-glutamate + ornithine  (mitochondrion)
   Genes: YALI0E13057g
   Note: Reaction included due to bidirectional BLAST with S. cerevisiae gene, added by getModelFromHomology

14. valine transaminase, mitochondiral, EC 2.6.1.42
   2-oxoglutarate + L-valine ⇌ 3-methyl-2-oxobutanoate + L-glutamate  (mitochondrion)
   Genes: YALI0D01265g
   Evidence: PMID 9748245
   KEGG R01214
   Note: Reaction included due to orthology and bidirectional BLAST with S. cerevisiae gene, added by getModelFromHomology

15. 2-isopropylmalate synthase, EC 2.3.3.13
   3-methyl-2-oxobutanoate + acetyl-CoA + H2O → CoA + H+ + 2-isopropylmalate  (mitochondrion)
   Genes: YALI0B07447g
   Evidence: PMID 6090272
   KEGG R01213
   Note: Reaction included due to bidirectional BLAST with S. cerevisiae gene, added by getModelFromHomology

16. homocitrate synthase, EC 2.3.3.14
   2-oxoglutarate + acetyl-CoA + H2O → CoA + H+ + homocitrate  (mitochondrion)
   Genes: YALI0F31075g
   Note: Reaction included due to orthology and bidirectional BLAST with S. cerevisiae gene, added by getModelFromHomology

17. 2-methylcitrate dehydratase, EC 4.2.1.36
   homocitrate ⇌ but-1-ene-1,2,4-tricarboxylic acid + H2O  (mitochondrion)
   Genes: YALI0E02728g
   Evidence: PMID 5908136
   KEGG R03444
   Note: Reaction included due to orthology and bidirectional BLAST with S. cerevisiae gene, added by getModelFromHomology

18. homoacontinate hydratase, EC 4.2.1.36
   but-1-ene-1,2,4-tricarboxylic acid + H2O ⇌ homoisocitrate  (mitochondrion)
   Genes: YALI0E02728g
   Evidence: PMID 2507177
   KEGG R04371
   Note: Reaction included due to orthology and bidirectional BLAST with S. cerevisiae gene, added by getModelFromHomology

19. homoisocitrate dehydrogenase, EC 1.1.1.87
   homoisocitrate + NAD → 2-oxoadipic acid + CO2 + H+ + NADH  (mitochondrion)
   Genes: YALI0D10593g
   Evidence: PMID 10714900
   Note: Reaction included due to orthology and bidirectional BLAST with S. cerevisiae gene, added by getModelFromHomology

20. 2-aceto-2-hydroxybutanoate synthase, EC 2.2.1.6
   2-oxobutanoate + H+ + pyruvate → (S)-2-acetyl-2-hydroxybutanoate + CO2  (mitochondrion)
   Genes: YALI0C00253g or (YALI0C09636g and YALI0C00253g)
   Evidence: PMID 8972574
   KEGG R08648
   Note: Reaction included due to orthology and bidirectional BLAST with S. cerevisiae gene, added by getModelFromHomology, manual curated grRules

21. ketol-acid reductoisomerase (2-aceto-2-hydroxybutanoate), EC 1.1.1.86
   (S)-2-acetyl-2-hydroxybutanoate + H+ + NADPH → (2R,3R)-2,3-dihydroxy-3-methylpentanoate + NADP(+)  (mitochondrion)
   Genes: YALI0D03135g
   Evidence: PMID 3027658
   Note: Reaction included due to orthology and bidirectional BLAST with S. cerevisiae gene, added by getModelFromHomology

22. dihydroxy-acid dehydratase (2,3-dihydroxy-3-methylpentanoate), EC 4.2.1.9
   (2R,3R)-2,3-dihydroxy-3-methylpentanoate → (S)-3-methyl-2-oxopentanoate + H2O  (mitochondrion)
   Genes: YALI0C23408g
   Evidence: PMID 14576278
   KEGG R05070
   Note: Reaction included due to orthology and bidirectional BLAST with S. cerevisiae gene, added by getModelFromHomology

23. acetolactate synthase, EC 2.2.1.6
   H+ + 2 pyruvate → 2-acetyllactic acid + CO2  (mitochondrion)
   Genes: YALI0C00253g or (YALI0C09636g and YALI0C00253g)
   Evidence: PMID 8972574
   KEGG R00006
   Note: Reaction included due to orthology and bidirectional BLAST with S. cerevisiae gene, added by getModelFromHomology, manual curated grRules

24. acetohydroxy acid isomeroreductase, EC 1.1.1.86
   2-acetyllactic acid + H+ + NADPH → (R)-2,3-dihydroxy-3-methylbutanoate + NADP(+)  (mitochondrion)
   Genes: YALI0D03135g
   Evidence: PMID 8972574
   Note: Reaction included due to orthology and bidirectional BLAST with S. cerevisiae gene, added by getModelFromHomology

25. dihydroxy-acid dehydratase (2,3-dihydroxy-3-methylbutanoate), EC 4.2.1.9
   (R)-2,3-dihydroxy-3-methylbutanoate → 3-methyl-2-oxobutanoate + H2O  (mitochondrion)
   Genes: YALI0C23408g
   Evidence: PMID 14576278
   KEGG R04441
   Note: Reaction included due to orthology and bidirectional BLAST with S. cerevisiae gene, added by getModelFromHomology

26. 3-isopropylmalate dehydratase, EC 4.2.1.33
   (2R,3S)-3-isopropylmalate ⇌ 2-isopropylmaleic acid + H2O  (cytoplasm)
   Genes: YALI0B01364g
   Evidence: PMID 3071717
   KEGG R04001
   Note: Reaction included due to orthology and bidirectional BLAST with S. cerevisiae gene, added by getModelFromHomology

27. 2-isopropylmalate hydratase, EC 4.2.1.33
   2-isopropylmaleic acid + H2O ⇌ 2-isopropylmalate  (cytoplasm)
   Genes: YALI0B01364g
   Evidence: PMID 3071717
   KEGG R03968
   Note: Reaction included due to orthology and bidirectional BLAST with S. cerevisiae gene, added by getModelFromHomology

28. 3-isopropylmalate dehydrogenase, EC 1.1.1.85
   (2R,3S)-3-isopropylmalate + NAD → (2S)-2-isopropyl-3-oxosuccinate + H+ + NADH  (cytoplasm)
   Genes: YALI0C00407g
   Evidence: PMID 6297759
   KEGG R04426
   Note: Identified by MENECO to produce biomass components

29. 2-oxo-4-methyl-3-carboxypentanoate decarboxylation, EC 2.6.1.42
   (2S)-2-isopropyl-3-oxosuccinate + H+ → 4-methyl-2-oxopentanoate + CO2  (cytoplasm)
   Genes: YALI0F19910g
   KEGG R01652
   Note: Reaction included due to orthology and bidirectional BLAST with S. cerevisiae gene, added by getModelFromHomology

30. leucine transaminase, EC 2.6.1.42
   2-oxoglutarate + L-leucine ⇌ 4-methyl-2-oxopentanoate + L-glutamate  (cytoplasm)
   Genes: YALI0F19910g
   Evidence: PMID 9748245
   KEGG R01090
   Note: Reaction included due to orthology and bidirectional BLAST with S. cerevisiae gene, added by getModelFromHomology

31. 2-aminoadipate transaminase, EC 2.6.1.39, 2.6.1.57, 2.6.1.7
   2-oxoadipic acid + L-glutamate ⇌ 2-oxoglutarate + L-2-aminoadipate  (cytoplasm)
   Genes: YALI0E08360g or YALI0E20977g or YALI0E28787g
   Evidence: PMID 10714900, 19342587
   KEGG R01939
   Note: Reaction included due to orthology and bidirectional BLAST with S. cerevisiae gene, added by getModelFromHomology

32. aspartate transaminase, EC 2.6.1.1
   2-oxoglutarate + L-aspartate ⇌ L-glutamate + oxaloacetate  (cytoplasm)
   Genes: YALI0B02178g or YALI0F29337g
   Evidence: PMID 1859361
   KEGG R00355
   Note: Reaction included due to bidirectional BLAST with S. cerevisiae gene, added by getModelFromHomology

33. isoleucine transaminase, EC 2.6.1.42
   2-oxoglutarate + L-isoleucine ⇌ (S)-3-methyl-2-oxopentanoate + L-glutamate  (cytoplasm)
   Genes: YALI0F19910g
   Evidence: PMID 8798704
   KEGG R02199
   Note: Reaction included due to orthology and bidirectional BLAST with S. cerevisiae gene, added by getModelFromHomology

34. phenylalanine transaminase, EC 2.6.1.39, 2.6.1.57
   2-oxoglutarate + L-phenylalanine ⇌ keto-phenylpyruvate + L-glutamate  (cytoplasm)
   Genes: YALI0E20977g
   Evidence: PMID 9491082, 9491083
   KEGG R00694
   Note: Reaction included due to orthology and bidirectional BLAST with S. cerevisiae gene, added by getModelFromHomology

35. tyrosine transaminase, EC 2.6.1.39, 2.6.1.57
   3-(4-hydroxyphenyl)pyruvate + L-glutamate ⇌ 2-oxoglutarate + L-tyrosine  (cytoplasm)
   Genes: YALI0E20977g
   Evidence: PMID 9491082, 9491083
   KEGG R00734
   Note: Reaction included due to orthology and bidirectional BLAST with S. cerevisiae gene, added by getModelFromHomology

36. L-erythro-4-hydroxyglutamate:2-oxoglutarate aminotransferase, EC 2.6.1.1
   2-oxoglutarate + erythro-4-hydroxy-L-glutamic acid → L-glutamate + 4-hydroxy-2-oxoglutarate  (cytoplasm)
   Genes: YALI0B02178g or YALI0F29337g
   Note: Reaction included due to bidirectional BLAST with S. cerevisiae gene, added by getModelFromHomology

37. valine transaminase, EC 2.6.1.42
   2-oxoglutarate + L-valine ⇌ 3-methyl-2-oxobutanoate + L-glutamate  (cytoplasm)
   Genes: YALI0F19910g
   Evidence: PMID 9748245
   KEGG R01214
   Note: Reaction included due to orthology and bidirectional BLAST with S. cerevisiae gene, added by getModelFromHomology

38. 2-isopropylmalate synthase, EC 2.3.3.13
   3-methyl-2-oxobutanoate + acetyl-CoA + H2O → 2-isopropylmalate + CoA + H+  (cytoplasm)
   Genes: YALI0B07447g
   Evidence: PMID 6090272
   KEGG R01213
   Note: Reaction included due to bidirectional BLAST with S. cerevisiae gene, added by getModelFromHomology

39. tryptophan transaminase, EC 2.6.1.39, 2.6.1.57
   2-oxoglutarate + L-tryptophan → indole-3-pyruvate + L-glutamate  (cytoplasm)
   Genes: YALI0E20977g
   Evidence: PMID 9491082, 9491083
   KEGG R00684
   Note: Reaction included due to orthology and bidirectional BLAST with S. cerevisiae gene, added by getModelFromHomology

40. aspartate kinase, EC 2.7.2.4
   ATP + L-aspartate → 4-phospho-L-aspartate + ADP  (cytoplasm)
   Genes: YALI0D11704g
   Evidence: PMID 9315655
   KEGG R00480
   Note: Reaction included due to orthology and bidirectional BLAST with S. cerevisiae gene, added by getModelFromHomology

41. aspartate-semialdehyde dehydrogenase, EC 1.2.1.11
   4-phospho-L-aspartate + H+ + NADPH → L-aspartate 4-semialdehyde + NADP(+) + phosphate  (cytoplasm)
   Genes: YALI0D13596g
   Evidence: PMID 2570346
   KEGG R02291
   Note: Reaction included due to orthology and bidirectional BLAST with S. cerevisiae gene, added by getModelFromHomology

42. isocitrate dehydrogenase (NADP), EC 1.1.1.42
   isocitrate + NADP(+) → 2-oxoglutarate + CO2 + NADPH  (cytoplasm)
   Genes: YALI0F04095g
   Evidence: PMID 9175438
   Note: Reaction included due to orthology and bidirectional BLAST with S. cerevisiae gene, added by getModelFromHomology

43. citrate synthase, EC 2.3.3.1
   acetyl-CoA + H2O + oxaloacetate → citrate + CoA + H+  (mitochondrion)
   Genes: YALI0E00638g or YALI0E02684g
   Evidence: PMID 9140965
   Note: Reaction included due to orthology and bidirectional BLAST with S. cerevisiae gene, added by getModelFromHomology

44. citrate to cis-aconitate(3-), EC 4.2.1.3
   citrate ⇌ cis-aconitate + H2O  (mitochondrion)
   Genes: YALI0D09361g or YALI0E14949g
   Evidence: PMID 21623372
   KEGG R01325

45. cis-aconitate(3-) to isocitrate, EC 4.2.1.3
   cis-aconitate + H2O ⇌ isocitrate  (mitochondrion)
   Genes: YALI0D09361g or YALI0E14949g
   Evidence: PMID 21623372
   KEGG R01900

46. isocitrate dehydrogenase (NAD+), EC 1.1.1.41
   isocitrate + NAD → 2-oxoglutarate + CO2 + NADH  (mitochondrion)
   Genes: YALI0D06303g or (YALI0E05137g and YALI0D06303g) or YALI0E05137g
   Evidence: PMID 1644826
   KEGG R00709

47. citrate to cis-aconitate(3-), cytoplasmic, EC 4.2.1.3
   citrate ⇌ cis-aconitate + H2O  (cytoplasm)
   Genes: YALI0D09361g or YALI0E14949g
   Evidence: PMID 15975908
   KEGG R01325

48. cis-aconitate(3-) to isocitrate, EC 4.2.1.3
   cis-aconitate + H2O ⇌ isocitrate  (cytoplasm)
   Genes: YALI0D09361g or YALI0E14949g
   Evidence: PMID 15975908

49. homocitrate synthase, EC 2.3.3.14
   2-oxoglutarate + acetyl-CoA + H2O → CoA + H+ + homocitrate  (nucleus)
   Genes: YALI0F31075g
   KEGG R00271
   Note: Reaction included due to orthology and bidirectional BLAST with S. cerevisiae gene, added by getModelFromHomology

50. isocitrate dehydrogenase (NADP+), peroxisomal, EC 1.1.1.42
   isocitrate + NADP(+) → 2-oxoglutarate + CO2 + NADPH  (peroxisome)
   Genes: YALI0F04095g
   Evidence: PMID 9175438
   KEGG R00267
   Note: Reaction included due to orthology and bidirectional BLAST with S. cerevisiae gene, added by getModelFromHomology

51. aspartate transaminase, EC 2.6.1.1
   2-oxoglutarate + L-aspartate ⇌ L-glutamate + oxaloacetate  (peroxisome)
   Genes: YALI0B02178g or YALI0F29337g
   Evidence: PMID 9288922
   KEGG R00355
   Note: Reaction included due to bidirectional BLAST with S. cerevisiae gene, added by getModelFromHomology

52. tyrosine transaminase, EC 2.6.1.1
   3-(4-hydroxyphenyl)pyruvate + L-glutamate → 2-oxoglutarate + L-tyrosine  (peroxisome)
   Genes: YALI0B02178g or YALI0F29337g
   KEGG R00734
   Note: Reaction included due to bidirectional BLAST with S. cerevisiae gene, added by getModelFromHomology

53. L-erythro-4-hydroxyglutamate:2-oxoglutarate aminotransferase, EC 2.6.1.1
   2-oxoglutarate + erythro-4-hydroxy-L-glutamic acid → 4-hydroxy-2-oxoglutarate + L-glutamate  (peroxisome)
   Genes: YALI0B02178g or YALI0F29337g
   Note: Reaction included due to bidirectional BLAST with S. cerevisiae gene, added by getModelFromHomology

54. citrate synthase, peroxisomal, EC 2.3.3.16
   acetyl-CoA + H2O + oxaloacetate → CoA + H+ + citrate  (peroxisome)
   Genes: YALI0E00638g or YALI0E02684g
   Evidence: PMID 10587442
   Note: Reaction included due to bidirectional BLAST with S. cerevisiae gene, added by getModelFromHomology

Genes: YALI0C00253g, YALI0C09636g, YALI0E08360g, YALI0E20977g, YALI0E28787g, YALI0B01364g, YALI0B07447g, YALI0E02728g, YALI0E00638g, YALI0E02684g, YALI0F19910g, YALI0D01265g, YALI0C00407g, YALI0D03135g, YALI0B17666g, YALI0D22847g, YALI0D11704g, YALI0B02178g, YALI0F29337g, YALI0D13596g, YALI0D09361g, YALI0E14949g, YALI0C23408g, YALI0F31075g, YALI0D10593g, YALI0D06303g, YALI0E05137g, YALI0F04095g, YALI0D06325g, YALI0E13057g

Subsystem: 2-Oxocarboxylic acid metabolism